One subsystem of Path2Models BMID000000140380, a genome-scale metabolic model of Prochlorococcus marinus (strain MIT 9211): 2 reactions and 2 genes.
The model assigns no subsystems; reactions are grouped by the KEGG pathway of their KEGG reaction, so a group may be only a fragment of its pathway. Arrows are two-way because the pipeline did not curate directions.

1. D-alanine:D-alanine ligase (ADP-forming), EC 6.3.2.4
   H(+) + D-alanyl-D-alanine + ADP + phosphate <-> 2 D-alanine zwitterion + ATP  (intracellular)
   Genes: P9211_13541
   KEGG R01150

2. alanine racemase, EC 5.1.1.1
   D-alanine zwitterion <-> L-alanine zwitterion  (intracellular)
   Genes: P9211_16471
   KEGG R00401

Genes: P9211_13541, P9211_16471

Subsystem: D-Alanine metabolism